AGORA2 Enterococcus faecium UAA1280: Reactions with no subsystem
Organism: Enterococcus faecium UAA1280
6 reactions and 6 genes.

- ADP [cytosol] + 4 H+ [extracellular space] + phosphate [cytosol] → ATP [cytosol] + H2O [cytosol] + 3 H+ [cytosol]. ATP synthase (four protons for one ATP) (EC 3.6.3.14), encoded by unknown gene and UA3_RS03995 and UA3_RS03990 and unknown gene and UA3_RS03975 and unknown gene and UA3_RS03985 and UA3_RS03980 and unknown gene.
- Reduced ferredoxin + NADP+ → Oxidized ferredoxin + H+ + NADPH in the cytosol. frdo (EC 1.18.1.2), no gene assigned.
- H+ + Menaquinone 8 + NADH → Menaquinol 8 + NAD+ in the cytosol. NADH dehydrogenase (menaquinone-8 & 0 protons) (EC 1.6.5.3), encoded by UA3_RS14630.
- H+ + NADH + Ubiquinone-8 → NAD+ + Ubiquinol-8 in the cytosol. NADH dehydrogenase (ubiquinone-8 ) (EC 1.6.5.3), encoded by UA3_RS14630.
- 2-Demethylmenaquinone 8 + H+ + NADH → 2-Demethylmenaquinol 8 + NAD+ in the cytosol. NADH dehydrogenase (demethylmenaquinone-8 & 0 protons) (EC 1.6.5.3), encoded by UA3_RS14630.
- 0.0079397 10-Formyltetrahydrofolate + 0.0079397 2-Demethylmenaquinone 8 + 0.0079397 5-Methyltetrahydrofolate + 0.0079397 acyl carrier protein + 0.0018061 Peptidoglycan polymer (n subunits) + 0.0079397 Adenosylcobalamin + 0.0018061 Anteisoheptadecanoyllipoteichoic acid (n=24), linked, unsubstituted + 0.0018061 Anteisoheptadecanoyllipoteichoic acid (n=24), linked, N-acetyl-D-glucosamine + 0.0018061 Anteisoheptadecanoyllipoteichoic acid (n=24), linked, D-alanine substituted + 0.0018061 Anteisoheptadecanoyllipoteichoic acid (n=24), linked, glucose substituted + 0.26756 L-alanine + 0.0079397 S-Adenosyl-L-methionine + 0.1934 L-arginine + 0.14833 L-asparagine + 0.14833 L-aspartate + 41.2914 ATP + 0.0079397 calcium(2+) + 0.0079397 Chloride + 0.0085871 cardiolipin (tetraoctadecanoyl, n-C18:0) + 0.0085871 cardiolipin (14-methyl-hexadecanoyl, anteiso-C17) + 0.0085871 cardiolipin (15-methyl-hexadecanoyl, iso-C17) + 0.0079397 CoA + 0.0079397 Co2+ + 0.026124 CTP + 0.0079397 Cu2+ + 0.056954 L-cysteine + 0.016637 dATP + 0.01024 dCTP + 0.01024 dGTP + DNA replication + 0.016637 dTTP + 0.0079397 FAD + 0.0079397 Fe2+ + 0.0079397 Fe3+ + 0.261 L-glutamine + 0.261 L-glutamate + 0.40933 Glycine + 0.0018061 glycerol teichoic acid (n=45), linked, unsubstituted + 0.0018061 glycerol teichoic acid (n=45), linked, D-ala substituted + 0.0018061 glycerol teichoic acid (n=45), linked, glucose substituted + 0.0079397 Reduced glutathione + 0.042403 GTP + 41.257 H+ + 0.081948 L-histidine + 0.0018061 Isoheptadecanoyllipoteichoic acid (n=24), linked, unsubstituted + 0.0018061 Isoheptadecanoyllipoteichoic acid (n=24), linked, N-acetyl-D-glucosamine + 0.0018061 Isoheptadecanoyllipoteichoic acid (n=24), linked, D-alanine substituted + 0.0018061 Isoheptadecanoyllipoteichoic acid (n=24), linked, glucose substituted + 0.27043 L-isoleucine + 0.0079397 potassium + 0.34746 L-leucine + 0.3237 L-lysine + 0.1135 L-methionine + 0.0079397 magnesium + 0.0079397 Mn2+ + 0.0079397 Menaquinone 8 + 0.0079397 NAD+ + 0.0079397 NADP+ + 0.0085871 phosphatidylethanolamine (dioctadecanoyl, n-C18:0) + 0.0085871 Phosphatidylethanolamine (14-methyl-hexadecanoyl, anteiso-C17) + 0.0085871 Phosphatidylethanolamine (15-methyl-hexadecanoyl, iso-C17) + 0.0085871 Phosphatidylglycerol (dioctadecanoyl, n-C18:0) + 0.0085871 Phosphatidylglycerol (14-methyl-hexadecanoyl, anteiso-C17) + 0.0085871 Phosphatidylglycerol (15-methyl-hexadecanoyl, iso-C17) + 0.17619 L-phenylalanine + 0.0079397 Protoheme + 0.16103 L-proline + Protein biosynthesis + 0.0079397 Putrescine + 0.0079397 Pyridoxal 5-phosphate + 0.0079397 Ubiquinone-8 + 0.0079397 Riboflavin + RNA transcription + 0.21675 L-serine + 0.0079397 Siroheme + 0.0079397 sulfate + 0.0079397 Spermidine + 0.0018061 Stearoyllipoteichoic acid (n=24), linked, unsubstituted + 0.0018061 Stearoyllipoteichoic acid (n=24), linked, N-acetyl-D-glucosamine + 0.0018061 Stearoyllipoteichoic acid (n=24), linked, D-alanine substituted + 0.0018061 Stearoyllipoteichoic acid (n=24), linked, glucose substituted + 0.0018061 minor teichoic acid (acetylgalactosamine glucose phosphate, n=30) + 0.0079397 5,6,7,8-Tetrahydrofolate + 0.0079397 Thiamine diphosphate + 0.18684 L-threonine + 0.054496 L-tryptophan + 0.11104 L-tyrosine + 0.0018061 Undecaprenyl diphosphate + 0.028225 UTP + 0.30772 L-valine + 0.0079397 Zinc → 0.0072242 Peptidoglycan polymer (n-1 subunits) + 41.257 ADP + 0.0079397 apoprotein + Produced biomass + 0.0079397 Cobinamide + 0.0079397 5,6-Dimethylbenzimidazole + 45.354 H2O + 41.2491 phosphate + 0.1849 Diphosphate in the cytosol. bio1, no gene assigned.